Path2Models BMID000000142774: Fatty acid elongation
Organism: Flexibacter litoralis (strain ATCC 23117 / DSM 6794 / NBRC 15988 / NCIMB 1366 / Sio-4)
8 reactions and 4 genes.
The model assigns no subsystems; reactions are grouped by the KEGG pathway of their KEGG reaction, so a group may be only a fragment of its pathway. Arrows are two-way because the pipeline did not curate directions.

1. butanoyl-CoA:acetyl-CoA C-butanoyltransferase (MNXR343_i), EC 2.3.1.155, 2.3.1.16, 2.3.1.9
   CoA + 3-oxohexanoyl-CoA ⇌ acetyl-CoA(4-) + butanoyl-CoA  (intracellular)
   Genes: Fleli_1909

2. (S)-hydroxyhexanoyl-CoA:NAD+ oxidoreductase (MNXR2901_i), EC 1.1.1.211, 1.1.1.35
   H(+) + NADH(2-) + 3-oxohexanoyl-CoA ⇌ (S)-3-hydroxyhexanoyl-CoA + NAD(+)  (intracellular)
   Genes: Fleli_3467

3. (S)-hydroxyoctanoyl-CoA:NAD+ oxidoreductase (MNXR2902_i), EC 1.1.1.211, 1.1.1.35
   H(+) + NADH(2-) + 3-oxooctanoyl-CoA ⇌ (S)-3-hydroxyoctanoyl-CoA + NAD(+)  (intracellular)
   Genes: Fleli_3467

4. (S)-hydroxydecanoyl-CoA:NAD+ oxidoreductase (MNXR2903_i), EC 1.1.1.211, 1.1.1.35
   H(+) + NADH(2-) + 3-oxodecanoyl-CoA ⇌ (S)-3-hydroxydecanoyl-CoA + NAD(+)  (intracellular)
   Genes: Fleli_3467

5. (S)-3-hydroxydodecanoyl-CoA:NAD+ oxidoreductase (MNXR2904_i), EC 1.1.1.211, 1.1.1.35
   H(+) + NADH(2-) + 3-oxolauroyl-CoA ⇌ (S)-3-hydroxylauroyl-CoA + NAD(+)  (intracellular)
   Genes: Fleli_3467

6. (S)-3-Hydroxytetradecanoyl-CoA:NAD+ oxidoreductase (MNXR2905_i), EC 1.1.1.211, 1.1.1.35
   H(+) + NADH(2-) + 3-oxotetradecanoyl-CoA ⇌ (S)-3-hydroxytetradecanoyl-CoA + NAD(+)  (intracellular)
   Genes: Fleli_3467

7. (S)-3-Hydroxyhexadecanoyl-CoA:NAD+ oxidoreductase (MNXR2906_i), EC 1.1.1.211, 1.1.1.35
   H(+) + NADH(2-) + 3-oxopalmitoyl-CoA(4-) ⇌ NAD(+) + (S)-3-hydroxypalmitoyl-CoA  (intracellular)
   Genes: Fleli_3467

8. Palmitoyl-CoA hydrolase (MNXR1988_i), EC 3.1.2.2, 3.1.2.22
   H2O + palmitoyl-CoA ⇌ H(+) + palmitate + CoA  (intracellular)
   Genes: Fleli_0447 or Fleli_0919